One subsystem of EMBL GEMs Clostridium hylemonae DSM 15053, a genome-scale metabolic model of Clostridium hylemonae DSM 15053: 4 reactions and 8 genes.
The model file names no subsystems; reactions are grouped by the subsystem or pathway that their identifiers have in BiGG, VMH, KEGG or MetaCyc, so a group may be only a fragment of its pathway.

1. D Fructose 1 phosphate D glyceraldehyde 3 phosphate lyase, EC 4.1.2.13
   D-Fructose 1-phosphate <-> Dihydroxyacetone phosphate + D-Glyceraldehyde  (cytosol)
   Genes: WP_006441590.1 or WP_006442949.1 or WP_006443155.1

2. Mannose 1 phosphate guanylyltransferase, EC 2.7.7.13
   GTP + H+ + D-Mannose 1-phosphate -> GDP-D-mannose + Diphosphate  (cytosol)
   Genes: WP_006442892.1

3. L-rhamnose transport via proton symport
   H+ [extracellular space] + L-Rhamnose [extracellular space] -> H+ [cytosol] + L-Rhamnose [cytosol]

4. D sorbitol dehydrogenase  D fructose producing, EC 1.1.1.15
   NAD+ + D-Sorbitol -> D-Fructose + H+ + NADH  (cytosol)
   Genes: WP_006442929.1 or WP_006442978.1 or WP_006443122.1 or WP_083790621.1

Subsystem: Fructose and mannose metabolism